Brevundimonas-naejangsanensis (paromita98/RECONSTRUCTION-OF-GENOME-SCALE-METABOLIC-MODEL): beta-(1,4)-mannan degradation
Organism: Brevundimonas naejangsanensis
3 reactions and 1 gene.

1. D-mannose-6-phosphate aldose-ketose-isomerase (rxn00559_c0), EC 5.3.1.8
   D-mannose-6-phosphate <-> D-fructose-6-phosphate  (cytosol)
   Genes: NZ_CP032707_1_642190_641105
   KEGG R00772; MetaNetX MNXR106679

2. D-Mannose 6-phosphate 1,6-phosphomutase (rxn01329_c0), EC 5.4.2.8, 2.7.5.7
   D-mannose-6-phosphate <-> D-Mannose1-phosphate  (cytosol)
   KEGG R01818; MetaNetX MNXR101729

3. D-mannose-6-phosphate aldose-ketose-isomerase (rxn15270_c0), EC 5.3.1.8
   D-mannose-6-phosphate <-> 6-O-phosphonato-beta-D-fructofuranose  (cytosol)
   Genes: NZ_CP032707_1_642190_641105